One subsystem of Lactobacillus sakei strain FBL1 (Tjmoutinho/Lactobacillus), a genome-scale metabolic model of Latilactobacillus sakei: 3 reactions.
The model file names no subsystems; reactions are grouped by the subsystem or pathway that their identifiers have in BiGG, VMH, KEGG or MetaCyc, so a group may be only a fragment of its pathway.

1. rxn03012, EC 3.5.99.-
   L-2-Amino-6-oxopimelate -> H2O + H+ + tetrahydrodipicolinate  (cytosol)

2. UDP-N-acetylmuramoyl-L-alanyl-D-glutamate:(L)-meso-2,6-diaminoheptanedioate gamma-ligase (ADP-forming), EC 6.3.2.13
   ATP + meso-2,6-Diaminopimelate + UDP-N-acetylmuramoyl-L-alanyl-D-glutamate -> ADP + Phosphate + H+ + UDP-N-acetylmuramoyl-L-alanyl-D-gamma-glutamyl-meso-2-6-diaminopimelate  (cytosol)

3. UDP-N-acetylmuramoyl-L-alanyl-D-glutamyl-meso-2,6-diaminoheptanedioate:D-alanyl-D-alanine ligase(ADP-forming), EC 6.3.2.10, 6.3.2.15
   ATP + Ala-Ala + UDP-N-acetylmuramoyl-L-alanyl-D-gamma-glutamyl-meso-2-6-diaminopimelate -> ADP + Phosphate + H+ + UDP-N-acetylmuramoyl-L-alanyl-D-glutamyl-6-carboxy-L-lysyl-D-alanyl- D-alanine  (cytosol)

Subsystem: Lysine biosynthesis